One subsystem of GCF_964242285.1 (pascalaldo/bigg_models_data), a genome-scale metabolic model of an organism or community that the file does not name: 56 reactions and 58 genes.
The model file names no subsystems; reactions are grouped by the subsystem or pathway that their identifiers have in BiGG, VMH, KEGG or MetaCyc, so a group may be only a fragment of its pathway.

reaction | equation | compartment | EC | gene rule | PMID
1,2 diacylglycerol transport via flipping (periplasm to cytoplasm, n-C16:0) | 1,2-Diacyl-sn-glycerol (dihexadecanoyl, n-C16:0) [periplasm] → 1,2-Diacyl-sn-glycerol (dihexadecanoyl, n-C16:0) [cytosol] | several | - | - | -
Acetaldehyde reversible transport (periplasm) | Acetaldehyde [periplasm] ⇌ Acetaldehyde [cytosol] | several | - | none (spontaneous) | -
Adenine transport via proton symport (reversible) (periplasm) | Adenine [periplasm] + H+ [periplasm] → Adenine [cytosol] + H+ [cytosol] | several | - | CLOINNGCF_964242285_07200 | -
AEP transport via ABC system periplasm | 2-Aminoethylphosphonate [periplasm] + ATP [cytosol] + H2O [cytosol] → 2-Aminoethylphosphonate [cytosol] + ADP [cytosol] + H+ [cytosol] + Phosphate [cytosol] | several | - | CLOINNGCF_964242285_13490 or (CLOINNGCF_964242285_09360 and CLOINNGCF_964242285_14495 and CLOINNGCF_964242285_14500) | -
Quorum signal AI-2 exporter | (2R,4S)-2-methyl-2,3,3,4-tetrahydroxytetrahydrofuran [cytosol] → (2R,4S)-2-methyl-2,3,3,4-tetrahydroxytetrahydrofuran [periplasm] | several | - | CLOINNGCF_964242285_14395 | -
D-alanyl-D-alanine (DalaDala) transport via ABC system (periplasm) | D-Alanyl-D-alanine [periplasm] + ATP [cytosol] + H2O [cytosol] → ADP [cytosol] + D-Alanyl-D-alanine [cytosol] + H+ [cytosol] + Phosphate [cytosol] | several | - | CLOINNGCF_964242285_10720 or CLOINNGCF_964242285_10725 or (CLOINNGCF_964242285_10720 and CLOINNGCF_964242285_10725) | -
L-aspartate transport via ABC system (periplasm) | L-Aspartate [periplasm] + ATP [cytosol] + H2O [cytosol] → ADP [cytosol] + L-Aspartate [cytosol] + H+ [cytosol] + Phosphate [cytosol] | several | 3.6.3.21 | CLOINNGCF_964242285_05205 or CLOINNGCF_964242285_21985 | -
L-aspartate uptake via facillitated diffusion | L-Aspartate [periplasm] ⇌ L-Aspartate [cytosol] | several | - | - | -
Succinate:aspartate antiporter (periplasm) | L-Aspartate [periplasm] + Succinate [cytosol] ⇌ L-Aspartate [cytosol] + Succinate [periplasm] | several | - | CLOINNGCF_964242285_17785 | -
Succinate:fumarate antiporter (periplasm) | Fumarate [periplasm] + Succinate [cytosol] ⇌ Fumarate [cytosol] + Succinate [periplasm] | several | - | CLOINNGCF_964242285_17785 | -
Succinate:malate antiporter (periplasm) | L-Malate [periplasm] + Succinate [cytosol] ⇌ L-Malate [cytosol] + Succinate [periplasm] | several | - | CLOINNGCF_964242285_17785 | -
Calcium transport via ABC system (periplasm) | ATP [cytosol] + Calcium [periplasm] + H2O [cytosol] → ADP [cytosol] + Calcium [cytosol] + H+ [cytosol] + Phosphate [cytosol] | several | 3.6.3.8 | CLOINNGCF_964242285_03885 | -
Cellobiose transport via PEPPyr PTS | Cellobiose [extracellular space] + Phosphoenolpyruvate [cytosol] → 6-Phospho-beta-D-glucosyl-(1,4)-D-glucose [cytosol] + Pyruvate [cytosol] | several | - | CLOINNGCF_964242285_18345 or (CLOINNGCF_964242285_10750 and CLOINNGCF_964242285_16285) or (CLOINNGCF_964242285_16785 and CLOINNGCF_964242285_16795) or (CLOINNGCF_964242285_10750 and CLOINNGCF_964242285_16285 and CLOINNGCF_964242285_18295) or (CLOINNGCF_964242285_05145 and CLOINNGCF_964242285_10750 and CLOINNGCF_964242285_13510 and CLOINNGCF_964242285_16285) or (CLOINNGCF_964242285_10750 and CLOINNGCF_964242285_16285 and CLOINNGCF_964242285_16795 and CLOINNGCF_964242285_18295) or (CLOINNGCF_964242285_10750 and CLOINNGCF_964242285_16285 and CLOINNGCF_964242285_16785 and CLOINNGCF_964242285_16795 and CLOINNGCF_964242285_18295) | -
CO2 transporter via diffusion (periplasm) | CO2 [periplasm] ⇌ CO2 [cytosol] | several | - | none (spontaneous) | -
Co transport via diffusion (periplasm to cytosol) | Carbon monoxide [periplasm] ⇌ Carbon monoxide [cytosol] | several | - | none (spontaneous) | -
D-alanine transport via ABC peptide transporter | D-Alanine [periplasm] + ATP [cytosol] + H2O [cytosol] → ADP [cytosol] + D-Alanine [cytosol] + H+ [cytosol] + Phosphate [cytosol] | several | - | CLOINNGCF_964242285_15990 | -
Ethanol reversible transport via diffusion (periplasm) | Ethanol [periplasm] ⇌ Ethanol [cytosol] | several | - | none (spontaneous) | -
FAD transporter, periplasm | FAD [cytosol] → FAD [periplasm] | several | - | CLOINNGCF_964242285_10870 | -
Formaldehyde transport via diffusion (periplasm) | Formaldehyde [periplasm] ⇌ Formaldehyde [cytosol] | several | - | none (spontaneous) | -
Iron (II) transport via ABC system (GTP) (periplasm) | Fe2+ [periplasm] + GTP [cytosol] + H2O [cytosol] → Fe2+ [cytosol] + GDP [cytosol] + H+ [cytosol] + Phosphate [cytosol] | several | - | CLOINNGCF_964242285_01635 or CLOINNGCF_964242285_08160 | -
Iron (III) transport via ABC system (GTP) (periplasm) | Iron (Fe3+) [periplasm] + GTP [cytosol] + H2O [cytosol] → Iron (Fe3+) [cytosol] + GDP [cytosol] + H+ [cytosol] + Phosphate [cytosol] | several | - | CLOINNGCF_964242285_01635 | -
FMN transporter, periplasm | FMN C17H19N4O9P [cytosol] → FMN C17H19N4O9P [periplasm] | several | - | CLOINNGCF_964242285_10870 | -
Fructose transport via PEP:Pyr PTS (f6p generating) (periplasm) | D-Fructose [periplasm] + Phosphoenolpyruvate [cytosol] → D-Fructose 6-phosphate [cytosol] + Pyruvate [cytosol] | several | - | (CLOINNGCF_964242285_09100 and CLOINNGCF_964242285_13960) or (CLOINNGCF_964242285_09100 and CLOINNGCF_964242285_16465) or (CLOINNGCF_964242285_16465 and CLOINNGCF_964242285_20445) | -
D-fructose transport via PEP:Pyr PTS (periplasm) | D-Fructose [periplasm] + Phosphoenolpyruvate [cytosol] → D-Fructose 1-phosphate [cytosol] + Pyruvate [cytosol] | several | - | CLOINNGCF_964242285_15890 | -
Fumarate transport via proton symport (3 H) (periplasm) | Fumarate [periplasm] + 3 H+ [periplasm] → Fumarate [cytosol] + 3 H+ [cytosol] | several | - | CLOINNGCF_964242285_17785 | -
D-galactose transport via ABC system (periplasm) | ATP [cytosol] + D-Galactose [periplasm] + H2O [cytosol] → ADP [cytosol] + D-Galactose [cytosol] + H+ [cytosol] + Phosphate [cytosol] | several | 3.6.3.17 | CLOINNGCF_964242285_00805 or CLOINNGCF_964242285_00810 or (CLOINNGCF_964242285_00805 and CLOINNGCF_964242285_00810) or (CLOINNGCF_964242285_00810 and CLOINNGCF_964242285_04240) | -
D-glucose transport via ABC system (periplasm) | ATP [cytosol] + D-Glucose [periplasm] + H2O [cytosol] → ADP [cytosol] + D-Glucose [cytosol] + H+ [cytosol] + Phosphate [cytosol] | several | 3.6.3.17 | CLOINNGCF_964242285_00805 or CLOINNGCF_964242285_14500 or (CLOINNGCF_964242285_00805 and CLOINNGCF_964242285_00810) or (CLOINNGCF_964242285_00810 and CLOINNGCF_964242285_04240) | -
D-glucose transport via PEP:Pyr PTS (periplasm) | D-Glucose [periplasm] + Phosphoenolpyruvate [cytosol] → D-Glucose 6-phosphate [cytosol] + Pyruvate [cytosol] | several | - | CLOINNGCF_964242285_18355 or (CLOINNGCF_964242285_09100 and CLOINNGCF_964242285_13960) or (CLOINNGCF_964242285_09100 and CLOINNGCF_964242285_16465) or (CLOINNGCF_964242285_16465 and CLOINNGCF_964242285_20445) | -
Glycerol transport via channel (periplasm) | Glycerol [cytosol] ⇌ Glycerol [periplasm] | several | - | none (spontaneous) | -
Guanine transport in via proton symport (periplasm) | Guanine [periplasm] + H+ [periplasm] → Guanine [cytosol] + H+ [cytosol] | several | - | CLOINNGCF_964242285_19080 | -
Guanine transport via diffusion (periplasm) | Guanine [periplasm] ⇌ Guanine [cytosol] | several | - | - | -
H2O transport via diffusion (periplasm) | H2O [periplasm] ⇌ H2O [cytosol] | several | - | none (spontaneous) | -
Hydrogen transport diffusion (periplasm) | Hydrogen [periplasm] ⇌ Hydrogen [cytosol] | several | - | none (spontaneous) | -
H+/K+ gastric/non-gastric P-ATPase and ABC ATPase (periplasm) | ATP [cytosol] + H2O [cytosol] + Potassium [periplasm] → ADP [cytosol] + H+ [periplasm] + Potassium [cytosol] + Phosphate [cytosol] | several | 3.6.3.10, 3.6.3.12 | CLOINNGCF_964242285_03495 and CLOINNGCF_964242285_03500 | -
Hypoxanthine transport in via proton symport (periplasm) | H+ [periplasm] + Hypoxanthine [periplasm] → H+ [cytosol] + Hypoxanthine [cytosol] | several | - | CLOINNGCF_964242285_19080 | -
Hypoxanthine transport (periplasm) | Hypoxanthine [periplasm] ⇌ Hypoxanthine [cytosol] | several | - | - | -
2-O-alpha-mannosyl-D-glycerate transport via PEP:Pyr PTS (periplasm) | 2(alpha-D-Mannosyl)-D-glycerate [periplasm] + Phosphoenolpyruvate [cytosol] → 2(alpha-D-Mannosyl-6-phosphate)-D-glycerate [cytosol] + Pyruvate [cytosol] | several | - | CLOINNGCF_964242285_15900 | -
Methanol reversible transport via diffusion (periplasm) | Methanol [periplasm] ⇌ Methanol [cytosol] | several | - | none (spontaneous) | -
Magnesium transport in via proton symport (periplasm) | H+ [periplasm] + Magnesium [periplasm] → H+ [cytosol] + Magnesium [cytosol] | several | - | CLOINNGCF_964242285_03435 | -
Manganese transport in via permease (no H+) | Manganese [cytosol] → Manganese [periplasm] | several | - | CLOINNGCF_964242285_08605 | -
Mannitol transport via PEP:Pyr PTS (periplasm) | D-Mannitol [periplasm] + Phosphoenolpyruvate [cytosol] → D-Mannitol 1-phosphate [cytosol] + Pyruvate [cytosol] | several | - | CLOINNGCF_964242285_18245 or (CLOINNGCF_964242285_08695 and CLOINNGCF_964242285_10480) or (CLOINNGCF_964242285_10210 and CLOINNGCF_964242285_10215) | -
Phosphatidate transport via ABC system (n-C16:0, periplasm) | ATP [cytosol] + H2O [cytosol] + 1,2-dihexadecanoyl-sn-glycerol 3-phosphate [cytosol] → ADP [cytosol] + H+ [cytosol] + 1,2-dihexadecanoyl-sn-glycerol 3-phosphate [periplasm] + Phosphate [cytosol] | several | - | CLOINNGCF_964242285_00130 or CLOINNGCF_964242285_02465 or CLOINNGCF_964242285_05940 | -
Phosphatidylglycerol transport via ABC system (n-C16:0, periplasm) | ATP [cytosol] + H2O [cytosol] + Phosphatidylglycerol (dihexadecanoyl, n-C16:0) [cytosol] → ADP [cytosol] + H+ [cytosol] + Phosphatidylglycerol (dihexadecanoyl, n-C16:0) [periplasm] + Phosphate [cytosol] | several | - | CLOINNGCF_964242285_00130 or CLOINNGCF_964242285_02465 or CLOINNGCF_964242285_05940 | -
Phosphatidylglycerophosphate transport via ABC system (n-C16:0, periplasm) | ATP [cytosol] + H2O [cytosol] + Phosphatidylglycerophosphate (dihexadecanoyl, n-C16:0) [cytosol] → ADP [cytosol] + H+ [cytosol] + Phosphatidylglycerophosphate (dihexadecanoyl, n-C16:0) [periplasm] + Phosphate [cytosol] | several | - | CLOINNGCF_964242285_00130 or CLOINNGCF_964242285_02465 or CLOINNGCF_964242285_05940 | -
L-Prolinylglycine (Pro-Gly) transport via ABC system (periplasm) | ATP [cytosol] + H2O [cytosol] + L-Prolinylglycine [periplasm] → ADP [cytosol] + H+ [cytosol] + Phosphate [cytosol] + L-Prolinylglycine [cytosol] | several | - | CLOINNGCF_964242285_10720 or CLOINNGCF_964242285_10725 or (CLOINNGCF_964242285_10720 and CLOINNGCF_964242285_10725) | -
R 3 Hydroxy acid transport diffusion C101   periplasm | 3 Hydroxy 4Z decenic acid [periplasm] ⇌ 3 Hydroxy 4Z decenic acid [cytosol] | several | - | - | -
Chromate transport via ABC system (periplasm) | ATP [cytosol] + Chromate [periplasm] + H2O [cytosol] → ADP [cytosol] + Chromate [cytosol] + H+ [cytosol] + Phosphate [cytosol] | several | - | CLOINNGCF_964242285_08790 or CLOINNGCF_964242285_09365 | -
Chromate transport out via proton antiport (cytoplasm to periplasm) | Chromate [cytosol] + H+ [periplasm] → Chromate [periplasm] + H+ [cytosol] | several | - | CLOINNGCF_964242285_20070 | -
L-cysteine export via ABC system (cytoplasm to periplasm) | ATP [cytosol] + L-Cysteine [cytosol] + H2O [cytosol] → ADP [cytosol] + L-Cysteine [periplasm] + H+ [cytosol] + Phosphate [cytosol] | several | 3.6.3.21 | CLOINNGCF_964242285_07815 | -
L-cysteine uptake via ABC system (periplasm) | ATP [cytosol] + L-Cysteine [periplasm] + H2O [cytosol] → ADP [cytosol] + L-Cysteine [cytosol] + H+ [cytosol] + Phosphate [cytosol] | several | 3.6.3.21 | CLOINNGCF_964242285_04035 or CLOINNGCF_964242285_05330 | -
L-cysteine export via facilitated transport | L-Cysteine [cytosol] → L-Cysteine [periplasm] | several | - | CLOINNGCF_964242285_14220 or CLOINNGCF_964242285_19625 | -
Glutathione export via ABC system (cytoplasm to periplasm) | ATP [cytosol] + Reduced glutathione [cytosol] + H2O [cytosol] → ADP [cytosol] + Reduced glutathione [periplasm] + H+ [cytosol] + Phosphate [cytosol] | several | - | CLOINNGCF_964242285_07815 | -
Reduced glutathione via ABC system (periplasm) | ATP [cytosol] + Reduced glutathione [periplasm] + H2O [cytosol] → ADP [cytosol] + Reduced glutathione [cytosol] + H+ [cytosol] + Phosphate [cytosol] | several | - | CLOINNGCF_964242285_10725 | -
L-valine transport via ABC system (periplasm) | ATP [cytosol] + H2O [cytosol] + L-Valine [periplasm] → ADP [cytosol] + H+ [cytosol] + Phosphate [cytosol] + L-Valine [cytosol] | several | - | CLOINNGCF_964242285_15990 or CLOINNGCF_964242285_15995 or (CLOINNGCF_964242285_15990 and CLOINNGCF_964242285_15995) or (CLOINNGCF_964242285_15995 and CLOINNGCF_964242285_16005) or (CLOINNGCF_964242285_15990 and CLOINNGCF_964242285_15995 and CLOINNGCF_964242285_16005) | -
L-valine transport out via proton antiport (periplasm) | H+ [periplasm] + L-Valine [cytosol] → H+ [cytosol] + L-Valine [periplasm] | several | - | CLOINNGCF_964242285_10410 | -
L-valine reversible transport via proton symport (periplasm) | H+ [periplasm] + L-Valine [periplasm] → H+ [cytosol] + L-Valine [cytosol] | several | - | CLOINNGCF_964242285_10410 | -

Subsystem: Transport, Inner Membrane